Aminosugar metabolism in Bacillus altitudinis S 1
Subsystem of AGORA2 Bacillus altitudinis S 1, a genome-scale metabolic model of Bacillus altitudinis S 1, version 2.01. It holds 18 reactions and 16 genes.

1. N-acetylgalactosamine kinase (6-phosphate), EC 2.7.1.157
   N-acetyl-D-galactosamine + ATP => N-Acetyl-D-galactosamine 6-phosphate + ADP + H+  (cytosol)

2. N-acetylgalactosamine-6-phosphate amidohydrolase, EC 3.5.1.25
   N-Acetyl-D-galactosamine 6-phosphate + H2O => Acetate + D-galactosamine-6-phosphate  (cytosol)

3. Galactosamine-6-phosphate deaminase
   D-galactosamine-6-phosphate + H2O => Ammonium + D-Tagatose 6-phosphate  (cytosol)

4. Hexosaminidase, EC 3.2.1.52
   N,N-diacetylchitobiose + H2O <=> 2 N-acetyl-D-glucosamine  (cytosol)
   Genes: Bacillus_altitudinis_S_1__.RAST.CDS.3557

5. N-Acetylglucosamine Kinase, EC 2.7.1.59
   N-acetyl-D-glucosamine + ATP => N-acetyl-D-glucosamine 6-phosphate(2-) + ADP + H+  (cytosol)

6. N-Acetylglucosamine-6-Phosphate Deacetylase, EC 3.5.1.25
   N-acetyl-D-glucosamine 6-phosphate(2-) + H2O => Acetate + D-Glucosamine 6-phosphate  (cytosol)
   Genes: Bacillus_altitudinis_S_1__.RAST.CDS.1348

7. Glucosamine-6-Phosphate Deaminase, EC 3.5.99.6
   D-Glucosamine 6-phosphate + H2O => D-Fructose 6-phosphate + Ammonium  (cytosol)
   Genes: Bacillus_altitudinis_S_1__.RAST.CDS.1349

8. Glutamine-Fructose-6-Phosphate Transaminase, EC 2.6.1.16
   D-Fructose 6-phosphate + L-glutamine => D-Glucosamine 6-phosphate + L-glutamate  (cytosol)
   Genes: 1076692.3.3454.peg

9. CDPglucose 4,6-hydro-lyase, EC 4.2.1.45
   CDPglucose => CDP-4-dehydro-6-deoxy-D-glucose + H2O  (cytosol)
   Genes: Bacillus_altitudinis_S_1__.RAST.CDS.3130

10. UDP-N-Acetylglucosamine Diphosphorylase, EC 2.7.7.23
   N-Acetyl-D-glucosamine 1-phosphate + H+ + UTP => Diphosphate + UDP-N-acetyl-alpha-D-glucosamine(2-)  (cytosol)
   Genes: 1076692.3.1829_5_4.peg

11. UDP-N-acetylglucosamine 2-epimerase, EC 5.1.3.14
   UDP-N-acetyl-alpha-D-glucosamine(2-) <=> UDP-N-acetyl-D-mannosamine  (cytosol)
   Genes: Bacillus_altitudinis_S_1__.RAST.CDS.1283

12. beta-1,4-N-acetylmannosaminyltransferase, EC 2.4.1.187
   UDP-N-acetyl-D-mannosamine + Undecaprenyl diphospho N-acetyl-glucosamine <=> N-Acetyl-beta-D-mannosaminyl-1,4-N-acetyl-D- glucosaminyldiphosphoundecaprenol + H+ + UDP  (cytosol)
   Genes: Bacillus_altitudinis_S_1__.RAST.CDS.1275

13. UDP-N-acetyl-D-glucosamine 2-epimerase (Hydrolysis), EC 3.2.1.183, 5.1.3.14, 5.1.3.7
   H2O + UDP-N-acetyl-alpha-D-glucosamine(2-) <=> N-acetyl-D-mannosamine + H+ + UDP  (cytosol)
   Genes: Bacillus_altitudinis_S_1__.RAST.CDS.1283

14. N-acetylneuraminate synthase, EC 2.5.1.56, 4.1.3.19
   N-acetyl-D-mannosamine + H2O + Phosphoenolpyruvate => N-acetylneuraminate + phosphate  (cytosol)
   Genes: Bacillus_altitudinis_S_1__.RAST.CDS.694

15. CMP Sialic Acid Synthase, EC 2.7.7.43
   N-acetylneuraminate + CTP => CMP-N-acetyl-beta-neuraminate(2-) + Diphosphate  (cytosol)
   Genes: Bacillus_altitudinis_S_1__.RAST.CDS.882 or Bacillus_altitudinis_S_1__.RAST.CDS.696

16. N-Acetyl-D-Mannosamine Kinase, EC 2.7.1.60
   N-acetyl-D-mannosamine + ATP => N-acetyl-D-mannosamine 6-phosphate(2-) + ADP + H+  (cytosol)
   Genes: Bacillus_altitudinis_S_1__.RAST.CDS.3000

17. UDP-N-Acetylglucosamine 4-Epimerase, EC 5.1.3.7
   UDP-N-acetyl-alpha-D-glucosamine(2-) <=> UDP-N-acetyl-D-galactosamine(2-)  (cytosol)
   Genes: Bacillus_altitudinis_S_1__.RAST.CDS.1598 or Bacillus_altitudinis_S_1__.RAST.CDS.1723

18. UDP-N-acetylglucosamine 1-carboxyvinyltransferase (EC 2.5.1.7)
   Phosphoenolpyruvate + UDP-N-acetyl-alpha-D-glucosamine(2-) <=> phosphate + UDP-N-acetyl-3-O-(1-carboxyvinyl)-D-glucosamine  (cytosol)
   Genes: Bacillus_altitudinis_S_1__.RAST.CDS.784 or Bacillus_altitudinis_S_1__.RAST.CDS.816

Genes: Bacillus_altitudinis_S_1__.RAST.CDS.694, Bacillus_altitudinis_S_1__.RAST.CDS.1348, Bacillus_altitudinis_S_1__.RAST.CDS.3557, Bacillus_altitudinis_S_1__.RAST.CDS.3000, Bacillus_altitudinis_S_1__.RAST.CDS.3130, Bacillus_altitudinis_S_1__.RAST.CDS.882, Bacillus_altitudinis_S_1__.RAST.CDS.696, Bacillus_altitudinis_S_1__.RAST.CDS.1349, 1076692.3.3454.peg, Bacillus_altitudinis_S_1__.RAST.CDS.1275, Bacillus_altitudinis_S_1__.RAST.CDS.1283, Bacillus_altitudinis_S_1__.RAST.CDS.1598, Bacillus_altitudinis_S_1__.RAST.CDS.1723, Bacillus_altitudinis_S_1__.RAST.CDS.784, Bacillus_altitudinis_S_1__.RAST.CDS.816, 1076692.3.1829_5_4.peg